One subsystem of Burkholderia.gladioli_3_model (LanCong07/maize), a genome-scale metabolic model of Burkholderia gladioli: 8 reactions and 1 gene.
The model file names no subsystems; reactions are grouped by the subsystem or pathway that their identifiers have in BiGG, VMH, KEGG or MetaCyc, so a group may be only a fragment of its pathway.

- Fumarate + Toluene <=> Benzylsuccinate in the cytosol. Benzylsuccinate synthase (EC 4.1.99.11), no gene assigned.
- Benzylsuccinate + Succinyl-CoA <=> Benzylsuccinyl-CoA + Succinate in the cytosol. Benzylsuccinate CoA-transferase (EC 2.8.3.15), no gene assigned.
- Benzylsuccinyl-CoA + FAD <=> FADH2 + E-Phenylitaconyl-CoA in the cytosol. Benzylsuccinyl-CoA dehydrogenase, no gene assigned.
- H2O + E-Phenylitaconyl-CoA <=> (Hydroxymethylphenyl)succinyl-CoA in the cytosol. Phenylitaconyl-CoA hydratase (EC 4.2.1.-), no gene assigned.
- (Hydroxymethylphenyl)succinyl-CoA + NAD+ <=> H+ + NADH + O-Succinylbenzoyl-CoA in the cytosol. 2-[hydroxy(phenyl)methyl]-succinyl-CoA dehydrogenase, no gene assigned.
- CoA + 4 H+ + O-Succinylbenzoyl-CoA <=> Benzoyl-CoA + Succinyl-CoA in the cytosol. Benzoylsuccinyl-CoA thiolase, no gene assigned.
- Benzoate + 4 H+ + Succinyl-CoA <=> Benzoyl-CoA + Succinate in the cytosol. Succinyl:benzoate CoA transferase, no gene assigned.
- 4-Hydroxybenzaldehyde + H2O + NAD+ <=> 4-Hydroxybenzoate + 2 H+ + NADH in the cytosol. 4-hydroxybenzaldehyde dehydrogenase (EC 1.2.1.28, 1.2.1.64), encoded by bin4_fa_49.

Subsystem: Aromatic Compound degradation